Cell Wall/Membrane/Envelope Metabolism in an organism or community that the file does not name
Subsystem of SRR9274966.asm1 (Gibbons-Lab/2021_microbiome_course_data), a genome-scale metabolic model of an organism or community that the file does not name. It holds 3 reactions and 2 genes.
The model file names no subsystems; reactions are grouped by the subsystem or pathway that their identifiers have in BiGG, VMH, KEGG or MetaCyc, so a group may be only a fragment of its pathway.

reaction | equation | compartment | EC | gene rule | PMID
UDP-N-acetylglucosamine diphosphorylase | N-Acetyl-D-glucosamine 1-phosphate + UTP + H+ => Diphosphate + UDP-N-acetyl-D-glucosamine | cytosol | - | k141_57_10 | -
UDP-N-acetylglucosamine 1-carboxyvinyltransferase | Phosphoenolpyruvate + UDP-N-acetyl-D-glucosamine => Phosphate + UDP-N-acetyl-3-O-(1-carboxyvinyl)-D-glucosamine | cytosol | - | k141_61_24 | -
UDP-N-acetylglucosamine-N-acetylmuramyl-(pentapeptide)pyrophosphoryl-undecaprenol N-acetylglucosamine transferase | Undecaprenyl-diphospho-N-acetylmuramoyl-L-alanyl-gamma-D-glutamyl-L-lysyl-D-alanyl-D-alanine + UDP-N-acetyl-D-glucosamine <=> Undecaprenyl-diphospho-N-acetylmuramoyl-(N-acetylglucosamine)-L-alanyl-gamma-D-glutamyl-L-lysyl-D-alanyl-D-alanine + UDP + H+ | cytosol | - | - | -

Genes: k141_61_24, k141_57_10